Lactobacillus rossiae DSM 15814 (Tjmoutinho/Lactobacillus): genome-scale metabolic model of Furfurilactobacillus rossiae DSM 15814
File 1114972.6.xml in the GitHub repository Tjmoutinho/Lactobacillus.

The model has 1066 reactions, 1129 metabolites and 534 genes. Metabolites by compartment: cytosol 1024, extracellular 105.
The model file names no subsystems; reactions are grouped by the subsystem or pathway that their identifiers have in BiGG, VMH, KEGG or MetaCyc, so a group may be only a fragment of its pathway.

Subsystems (reactions, genes):
- Reactions with no subsystem: 253, 190
- Transport: 113, 95
- Exchange and demand reactions: 106, 0
- Purine metabolism: 55, 39
- Pyrimidine metabolism: 45, 40
- Porphyrin and chlorophyll metabolism: 31, 14
- Glycolysis / Gluconeogenesis: 19, 30
- Pentose phosphate pathway: 18, 23
- Arginine and proline metabolism: 17, 17
- Galactose metabolism: 15, 12
- Amino sugar and nucleotide sugar metabolism: 14, 12
- Fatty acid elongation: 13, 2
- Nicotinate and nicotinamide metabolism: 12, 12
- Pentose and glucuronate interconversions: 11, 22
- Glycine, serine and threonine metabolism: 11, 15
- Pantothenate and CoA biosynthesis: 10, 5
- Pyruvate metabolism: 10, 15
- Folate biosynthesis: 9, 7
- Propanoate metabolism: 9, 10
- Terpenoid backbone biosynthesis: 9, 10
- One carbon pool by folate: 9, 6
- Cysteine and methionine metabolism: 8, 8
- Starch and sucrose metabolism: 8, 9
- Primary bile acid biosynthesis: 8, 5
- Riboflavin metabolism: 8, 5
- Glycerophospholipid metabolism: 8, 7
- Glyoxylate and dicarboxylate metabolism: 8, 7
- Peptidoglycan biosynthesis: 7, 5
- Alanine, aspartate and glutamate metabolism: 7, 7
- Lysine biosynthesis: 7, 4
- Naphthalene degradation: 7, 6
- Ubiquinone and other terpenoid-quinone biosynthesis: 7, 2
- Thiamine metabolism: 6, 8
- Anthocyanin biosynthesis: 6, 1
- Fructose and mannose metabolism: 5, 5
- Histidine metabolism: 5, 5
- Geraniol degradation: 5, 3
- Sphingolipid metabolism: 4, 3
- Benzoate degradation: 4, 3
- Limonene and pinene degradation: 4, 3
- Phenylalanine, tyrosine and tryptophan biosynthesis: 4, 3
- Phenylpropanoid biosynthesis: 4, 1
- Glycerolipid metabolism: 4, 9
- Inositol phosphate metabolism: 4, 4
- Phenylalanine metabolism: 4, 3
- Atrazine degradation: 4, 3
- Valine, leucine and isoleucine degradation: 4, 2
- Retinol metabolism: 4, 6
- Butanoate metabolism: 4, 3
- Glutathione metabolism: 4, 4
- Methane metabolism: 3, 4
- alpha-Linolenic acid metabolism: 3, 1
- beta-Alanine metabolism: 3, 3
- Taurine and hypotaurine metabolism: 3, 4
- Fatty Acid Degradation: 3, 7
- Tyrosine metabolism: 3, 8
- superpathway of chorismate metabolism: 3, 3
- Polycyclic aromatic hydrocarbon degradation: 3, 2
- Lysine degradation: 3, 2
- Streptomycin biosynthesis: 3, 5
- Drug metabolism - cytochrome P450: 3, 5
- Carbon fixation in photosynthetic organisms: 3, 4
- Xylene degradation: 3, 2
- D-Glutamine and D-glutamate metabolism: 3, 3
- Vitamin B6 metabolism: 2, 2
- Steroid biosynthesis: 2, 1
- Arachidonic acid metabolism: 2, 1
- Ether lipid metabolism: 2, 1
- Ascorbate and aldarate metabolism: 2, 3
- Chloroalkane and chloroalkene degradation: 2, 5
- Tryptophan metabolism: 2, 1
- adenosylcobalamin biosynthesis II (aerobic): 2, 1
- D-Alanine metabolism: 2, 1
- Carotenoid biosynthesis: 2, 2
- Glycosphingolipid biosynthesis - ganglio series: 2, 2
- Zeatin biosynthesis: 2, 1
- Fatty acid biosynthesis: 2, 0
- S-adenosyl-L-methionine cycle I: 1, 1
- Ethylbenzene degradation: 1, 1
- (aminomethyl)phosphonate degradation: 1, 1
- Phosphonate and phosphinate metabolism: 1, 1
- 2-deoxy-D-glucose 6-phosphate degradation: 1, 2
- pyruvate fermentation to opines: 1, 1
- fructan biosynthesis: 1, 1
- glycerol degradation I: 1, 1
- citrate lyase activation: 1, 1
- Clavulanic acid biosynthesis: 1, 2
- acetyl-CoA fermentation to butanoate II: 1, 1
- Synthesis and degradation of ketone bodies: 1, 1
- 1,3-propanediol biosynthesis (engineered): 1, 2
- Lipoic acid metabolism: 1, 3
- succinoglycan biosynthesis: 1, 1
- Aminobenzoate degradation: 1, 1
- DDT degradation: 1, 1
- Selenocompound metabolism: 1, 1
- Flavone and flavonol biosynthesis: 1, 1
- rubber biosynthesis: 1, 1
- Nitrogen metabolism: 1, 1
- sophoraflavanone G biosynthesis: 1, 1
- heterolactic fermentation: 1, 2
- ATP biosynthesis: 1, 4
- Dioxin degradation: 1, 1
- Citrate cycle (TCA cycle): 1, 1
- Lipopolysaccharide biosynthesis: 1, 1
- superpathway of methylglyoxal degradation: 1, 4
- aerobic respiration I (cytochrome c): 1, 1
- dibenzothiophene desulfurization: 1, 1
- lactose degradation II: 1, 1
- Toluene degradation: 1, 1
- Cyanoamino acid metabolism: 1, 1
- ophiobolin F biosynthesis: 1, 2
- Metabolism of xenobiotics by cytochrome P450: 1, 5
- L-lysine biosynthesis V: 1, 1
- Drug metabolism - other enzymes: 1, 1
- C5-Branched dibasic acid metabolism: 1, 1
- sedoheptulose bisphosphate bypass: 1, 2
- Polyketide sugar unit biosynthesis: 1, 1
- pentose phosphate pathway (oxidative branch) I: 1, 2
- Caprolactam degradation: 1, 1
- 2'-deoxymugineic acid phytosiderophore biosynthesis: 1, 1
- superpathway of pentose and pentitol degradation: 1, 1
- enterobacterial common antigen biosynthesis: 1, 0
- poly(ribitol phosphate) wall teichoic acid biosynthesis I (B. subtilis): 1, 0
- L-leucine degradation I: 1, 0

Biomass reaction GramPositiveBiomass auto biomass: 41.2914 ATP + 0.00793966 NAD + 0.00793966 NADP + 0.00793966 CoA + 0.00793966 FAD + 0.00793966 Pyridoxal phosphate + 0.00793966 S-Adenosyl-L-methionine + 0.261005 L-Glutamate + 0.00793966 Heme + 0.00793966 Mn2+ + 0.409331 Glycine + 0.00793966 Zn2+ + 0.267561 L-Alanine + 0.0424026 GTP + 0.323695 L-Lysine + 0.148326 L-Aspartate + 0.00793966 GSH + 0.00793966 Sulfate + 0.193398 L-Arginine + 0.0261242 CTP + 0.261005 L-Glutamine + 0.216753 L-Serine + 0.00793966 TPP + 0.00793966 Cu2+ + 0.113498 L-Methionine + 0.0282247 UTP + 0.00793966 Ca2+ + 0.0544956 L-Tryptophan + 0.176189 L-Phenylalanine + 41.257 H+ + 0.11104 L-Tyrosine + 0.056954 L-Cysteine + 0.00793966 Tetrahydrofolate + 0.00793966 Cl- + 0.34746 L-Leucine + 0.0152275 dATP + 0.00793966 Putrescine + 0.0819482 L-Histidine + 0.161028 L-Proline + 0.148326 L-Asparagine + 0.00793966 Co2+ + 0.307716 L-Valine + 0.186842 L-Threonine + 0.00793966 Calomide + 0.00793966 10-Formyltetrahydrofolate + 0.00793966 K+ + 0.00793966 Riboflavin + 0.0116477 dGTP + 0.00793966 Mg + 0.00793966 Spermidine + 0.270429 L-Isoleucine + 0.00793966 5-Methyltetrahydrofolate + 0.0116477 dCTP + 0.0152275 TTP + 0.00793966 Siroheme + 0.00180606 Bactoprenyl diphosphate + 0.00793966 Fe2+ + 0.00793966 fe3 + 0.00180606 tcam + 0.00793966 ACP + 0.00793966 2-Demethylmenaquinone 8 + 0.00793966 Menaquinone 8 + 0.00858713 phosphatidylethanolamine dioctadecanoyl + 0.00858713 Phosphatidylglycerol dioctadecanoyl + 0.00793966 Ubiquinone-8 + 0.00180606 Peptidoglycan polymer (n subunits) + 0.00180606 glycerol teichoic acid (n=45), linked, unsubstituted + 0.00180606 glycerol teichoic acid (n=45), linked, D-ala substituted + 0.00180606 glycerol teichoic acid (n=45), linked, glucose substituted + 0.00858713 Diisoheptadecanoylphosphatidylethanolamine + 0.00858713 Dianteisoheptadecanoylphosphatidylethanolamine + 0.00858713 Diisoheptadecanoylphosphatidylglycerol + 0.00858713 Dianteisoheptadecanoylphosphatidylglycerol + 0.00180606 Stearoyllipoteichoic acid (n=24), linked, unsubstituted + 0.00180606 Isoheptadecanoyllipoteichoic acid (n=24), linked, unsubstituted + 0.00180606 Anteisoheptadecanoyllipoteichoic acid (n=24), linked, unsubstituted + 0.00180606 Stearoyllipoteichoic acid (n=24), linked, glucose substituted + 0.00180606 Isoheptadecanoyllipoteichoic acid (n=24), linked, glucose substituted + 0.00180606 Anteisoheptadecanoyllipoteichoic acid (n=24), linked, glucose substituted + 0.00180606 Stearoyllipoteichoic acid (n=24), linked, N-acetyl-D-glucosamine + 0.00180606 Isoheptadecanoyllipoteichoic acid (n=24), linked, N-acetyl-D-glucosamine + 0.00180606 Anteisoheptadecanoyllipoteichoic acid (n=24), linked, N-acetyl-D-glucosamine + 0.00180606 Stearoyllipoteichoic acid (n=24), linked, D-alanine substituted + 0.00180606 Isoheptadecanoyllipoteichoic acid (n=24), linked, D-alanine substituted + 0.00180606 Anteisoheptadecanoyllipoteichoic acid (n=24), linked, D-alanine substituted + 0.00858713 Stearoylcardiolipin (B. subtilis) + 0.00858713 Isoheptadecanoylcardiolipin (B. subtilis) + 0.00858713 Anteisoheptadecanoylcardiolipin (B. subtilis) + Protein biosynthesis + DNA replication + RNA transcription => 45.354 H2O + 41.257 ADP + 41.2491 Phosphate + 0.184897 PPi + 0.00793966 Dimethylbenzimidazole + 0.00793966 Cobinamide + Biomass + 0.00793966 apo-ACP + 0.00722423 Peptidoglycan polymer (n-1 subunits)